One subsystem of KBase model GCF_000007005.1, a genome-scale metabolic model of Saccharolobus solfataricus P2: 8 reactions and 7 genes.
The model file names no subsystems; reactions are grouped by the subsystem or pathway that their identifiers have in BiGG, VMH, KEGG or MetaCyc, so a group may be only a fragment of its pathway.

1. (R)-Glycerate:NAD+ oxidoreductase, EC 1.1.1.60
   NAD + Glycerate <=> NADH + H+ + Tartronate semialdehyde  (cytosol)
   Genes: SSO_RS07570

2. (R)-Glycerate:NADP+ oxidoreductase, EC 1.1.1.60
   NADP + Glycerate <=> NADPH + H+ + Tartronate semialdehyde  (cytosol)
   Genes: SSO_RS07570

3. isocitrate glyoxylate-lyase (succinate-forming), EC 4.1.3.1
   Isocitrate <=> Succinate + Glyoxalate  (cytosol)
   Genes: aceA

4. Formate:NAD+ oxidoreductase, EC 1.17.1.9, 1.2.1.2
   NAD + Formate => NADH + CO2  (cytosol)
   Genes: fdhF or SSO_RS07655 or fdhD

5. 2-Phosphoglycolate phosphohydrolase, EC 3.1.3.18
   H2O + 2-Phosphoglycolate => Phosphate + Glycolate  (cytosol)
   Genes: SSO_RS02935

6. Glycolate:oxygen 2-oxidoreductase, EC 1.1.3.15
   O2 + Glycolate => H2O2 + Glyoxalate  (cytosol)
   Genes: SSO_RS15330

7. glycolaldehyde:NAD+ oxidoreductase, EC 1.2.1.21
   H2O + NAD + Glycolaldehyde => NADH + 2 H+ + Glycolate  (cytosol)

8. glycine synthase, EC 1.4.4.2, 1.8.1.4, 2.1.2.10
   NADH + CO2 + NH3 + 5-10-Methylenetetrahydrofolate => NAD + Glycine + Tetrahydrofolate  (cytosol)

Subsystem: Glyoxylate and dicarboxylate metabolism